Gut microbiome atlas model msp_0785, a genome-scale metabolic model of Collinsella tanakaei (metagenomic species pangenome msp_0785): subsystems with one or two reactions
The model file names no subsystems; reactions are grouped by the subsystem or pathway that their identifiers have in BiGG, VMH, KEGG or MetaCyc, so a group may be only a fragment of its pathway.

- H2O + PPi -> 2 Phosphate + 2 H+ in the cytosol. Pyrophosphate phosphohydrolase (EC 3.6.1.1), no gene assigned.
Subsystem: (aminomethyl)phosphonate degradation

- NAD + CoA + Pyruvate -> NADH + CO2 + Acetyl-CoA in the cytosol. pyruvate:NAD+ 2-oxidoreductase (CoA-acetylating) (EC 1.2.4.1, 1.8.1.4, 2.3.1.12, 1.2.1.51), no gene assigned.
Subsystem: pyruvate fermentation to acetate and lactate I

- CoA + Acetoacetyl-CoA -> 2 Acetyl-CoA in the cytosol. Acetyl-CoA:acetyl-CoA C-acetyltransferase (EC 2.3.1.16, 2.3.1.9), no gene assigned.
- NADH + H+ + RCHO -> NAD + 1-Alcohol in the cytosol. primary_alcohol:NAD+ oxidoreductase (EC 1.1.1.1, 1.1.1.71), no gene assigned.
Subsystem: Fatty Acid Degradation

- HMG-CoA <-> Acetyl-CoA + Acetoacetate in the cytosol. (S)-3-Hydroxy-3-methylglutaryl-CoA acetoacetate-lyase (EC 4.1.3.4), no gene assigned.
- Succinyl-CoA + Acetoacetate <-> Succinate + Acetoacetyl-CoA in the cytosol. Succinyl-CoA:3-oxo-acid CoA-transferase (EC 2.8.3.5), no gene assigned.
Subsystem: Synthesis and degradation of ketone bodies

- H2O + GTP -> Formate + H+ + 7,8-Dihydroneopterin 3'-triphosphate in the cytosol. GTP 7,8-8,9-dihydrolase (EC 3.5.4.16), no gene assigned.
Subsystem: superpathway of chorismate metabolism

- MTTL + O-Acetyl-L-homoserine -> Acetate + L-Methionine + H+ in the cytosol. O-Acetyl-L-homoserine acetate-lyase (adding methanethiol) (EC 2.5.1.49, 4.2.99.10), no gene assigned.
Subsystem: S-methyl-5-thio-alpha-D-ribose 1-phosphate degradation II

- D-Glucose + D-Fructose -> Gluconolactone + Sorbitol in the cytosol. D-Glucose:D-fructose oxidoreductase (EC 1.1.99.28), no gene assigned.
Subsystem: sorbitol biosynthesis II

- H2O + Choline sulfate -> Sulfate + H+ + Choline in the cytosol. Choline sulfate sulfohydrolase (EC 3.1.6.6), no gene assigned.
Subsystem: choline-O-sulfate degradation

- D-fructose-6-phosphate + Glyceraldehyde3-phosphate <-> D-Xylulose5-phosphate + D-Erythrose4-phosphate in the cytosol. D-Fructose 6-phosphate:D-glyceraldehyde-3-phosphate glycolaldehyde (EC 2.2.1.1), no gene assigned.
- Sedoheptulose 1,7-bisphosphate <-> Glycerone-phosphate + D-Erythrose4-phosphate in the cytosol. Sedoheptulose 1,7-bisphosphate D-glyceraldehyde-3-phosphate-lyase (EC 4.1.2.13), no gene assigned.
Subsystem: Carbon fixation in photosynthetic organisms

- PPi + Biotinyl-5-AMP -> ATP + H+ + BIOT in the cytosol. Biotin:CoA ligase (AMP-forming) (EC 6.2.1.11, 6.3.4.9, 6.3.4.10, 6.3.4.11, 6.3.4.15), no gene assigned.
- Biotinyl-5-AMP + Apo-[carboxylase] -> AMP + Holo-[carboxylase] in the cytosol. Biotinyl-5'-AMP:apo-[carboxylase] ligase (AMP-forming) (EC 6.3.4.9, 6.3.4.10, 6.3.4.11, 6.3.4.15), no gene assigned.
Subsystem: Biotin metabolism

- CoA + 3-Oxohexanoyl-CoA -> Acetyl-CoA + Butyryl-CoA in the cytosol. Acetyl-CoA:acetyl-CoA C-acetyltransferase (EC 2.3.1.9, 2.3.1.16), no gene assigned.
Subsystem: Fatty acid elongation

- ADP + Carbamoylphosphate -> ATP + H+ + Carbamate in the cytosol. ATP:carbamate phosphotransferase (EC 2.7.2.2), no gene assigned.
Subsystem: Nitrogen metabolism

- NADH + H+ + 5-Dehydrogluconate -> NAD + GLCN in the cytosol. D-Gluconate:NAD+ 5-oxidoreductase (EC 1.1.1.69), no gene assigned.
- NADPH + H+ + 5-Dehydrogluconate -> NADP + GLCN in the cytosol. D-Gluconate:NADP+ 5-oxidoreductase (EC 1.1.1.69), no gene assigned.
Subsystem: L-idonate degradation

- ATP + Sedoheptulose7-phosphate -> ADP + Sedoheptulose 1,7-bisphosphate in the cytosol. ATP:Sedoheptulose 7-phosphate 1-phosphotransferase (EC 2.7.1.11), no gene assigned.
Subsystem: sedoheptulose bisphosphate bypass

- Pyruvate + L-Aspartate4-semialdehyde -> 2 H2O + H+ + Dihydrodipicolinate in the cytosol. L-Aspartate-4-semialdehyde hydro-lyase (adding pyruvate and (EC 4.2.1.52), no gene assigned.
Subsystem: L-lysine biosynthesis I

- H2O + (R)-Amygdalin -> D-Glucose + (R)-Prunasin in the cytosol. amygdalin beta-glucosidase (EC 3.2.1.117), no gene assigned.
- H2O + (R)-Prunasin -> D-Glucose + Mandelonitrile in the cytosol. (R)-Prunasin beta-D-glucohydrolase (EC 3.2.1.118), no gene assigned.
Subsystem: Cyanoamino acid metabolism

- NADH + H+ + 3alpha,12alpha-Dihydroxy-7-oxo-5beta-cholanate -> NAD + Cholate in the cytosol. 3alpha,7alpha,12alpha-Trihydroxy-5beta-cholanate:NAD+ (EC 1.1.1.159), no gene assigned.
Subsystem: glycocholate metabolism (bacteria)

- NADH + H+ + D-Lactaldehyde -> NAD + (R)-1,2-Propanediol in the cytosol. (R)-Propane-1,2-diol:NAD+ oxidoreductase (EC 1.1.1.77), no gene assigned.
Subsystem: methylglyoxal degradation VI

- O-Acetyl-L-serine + Selenide <-> Acetate + H+ + Selenocysteine in the cytosol. O3-Acetyl-L-serine acetate-lyase (adding hydrogen sulfide) (EC 2.5.1.47), no gene assigned.
Subsystem: superpathway of seleno-compound metabolism

- Pyruvate + Ciliatine <-> L-Alanine + Phosphonoacetaldehyde in the cytosol. (2-Aminoethyl)phosphonate:pyruvate aminotransferase (EC 2.6.1.37), no gene assigned.
- Acetyl-CoA + Demethylphosphinothricin <-> CoA + N-Adpt in the cytosol. acetyl-CoA:demethylphosphinothricin N-acetyltransferase (EC 2.3.1.-, 2.3.1.183), no gene assigned.
Subsystem: Phosphonate and phosphinate metabolism

- H2O + NADP + 2,4-Diaminopentanoate <-> NADPH + NH3 + H+ + 2-Amino-4-oxopentanoate in the cytosol. D-threo-2,4-diaminopentanoate:NADP+ oxidoreductase(phosphorylating) (EC 1.2.1.12, 1.4.1.12), no gene assigned.
Subsystem: D-Arginine and D-ornithine metabolism

- S-Adenosyl-L-methionine + Zymosterol -> S-Adenosyl-homocysteine + H+ + Fecosterol in the cytosol. S-Adenosyl-L-methionine:zymosterol C-methyltransferase (EC 2.1.1.41), no gene assigned.
- S-Adenosyl-L-methionine + Cycloartenol -> S-Adenosyl-homocysteine + H+ + 24-Methylenecycloartanol in the cytosol. rxn07312 (EC 2.1.1.41), no gene assigned.
Subsystem: Steroid biosynthesis

- H2O + 3-Ketolactose -> beta-D-Glucose + 3-Keto-beta-D-galactose in the cytosol. 3-Ketolactose galactohydrolase (EC 3.2.1.23), no gene assigned.
Subsystem: lactose degradation II

- Acetate + Lactoyl-CoA <-> Acetyl-CoA + L-Lactate in the cytosol. rxn03798 (EC 2.8.3.1), no gene assigned.
Subsystem: Styrene degradation

- UDP-N-acetyl-D-mannosamine + Undecaprenyl diphospho N-acetyl-glucosamine <-> UDP + N-Acetyl-beta-D-mannosaminyl-1,4-N-acetyl-D- glucosaminyldiphosphoundecaprenol in the cytosol. UDP-N-acetyl-D-mannosamine:N-acetyl-beta-D- (EC 2.4.1.187), no gene assigned.
Subsystem: poly(ribitol phosphate) wall teichoic acid biosynthesis I (B. subtilis)

- NADPH + H+ + Acetoacetyl-CoA -> NADP + 3-Hydroxybutanoyl-CoA in the cytosol. (S)-3-Hydroxybutanoyl-CoA:NADP+ oxidoreductase (EC 1.1.1.157), no gene assigned.
Subsystem: acetyl-CoA fermentation to butanoate II

- NADH + FMN + H+ -> NAD + FMNH2 in the cytosol. FMNH2:NAD+ oxidoreductase (EC 1.5.1.29), no gene assigned.
- NADPH + FMN + H+ -> NADP + FMNH2 in the cytosol. FMNH2:NADP+ oxidoreductase (EC 1.5.1.29), no gene assigned.
Subsystem: Butirosin and neomycin biosynthesis

- ribose-5-phosphate + Aminofructose 6-phosphate -> Sedoheptulose7-phosphate + Iminoerythrose 4-phosphate in the cytosol. sedoheptulose-7-phosphate:D-glyceraldehyde-3-phosphate (EC 2.2.1.1), no gene assigned.
Subsystem: Biosynthesis of ansamycins

- L-Tyrosine + 4-Hydroxybenzoylformate <-> p-hydroxyphenylpyruvate + L-4-Hydroxyphenylglycine in the cytosol. rxn04475 (EC 2.6.1.103), no gene assigned.
- Pyridoxamine phosphate + 3,5-Dihydroxyphenylglyoxylate <-> Pyridoxal phosphate + 3,5-Dihydroxy-phenylglycine in the cytosol. rxn04483, no gene assigned.
Subsystem: Biosynthesis of vancomycin group antibiotics

- Acetate + Quinol -> H2O + 4-Hydroxyphenylacetate in the cytosol. aryl-ester hydrolase (EC 3.1.1.2), no gene assigned.
Subsystem: Bisphenol degradation

- NADH + H+ + 1-Naphthaldehyde -> NAD + 1-Naphthalenemethanol in the cytosol. alcohol:NAD+ oxidoreductase (EC 1.1.1.1), no gene assigned.
- NADH + H+ + 2-Naphthaldehyde -> NAD + (2-Naphthyl)methanol in the cytosol. alcohol:NAD+ oxidoreductase (EC 1.1.1.1), no gene assigned.
Subsystem: Naphthalene degradation

- NADP + 1,2-Dihydronaphthalene-1,2-diol -> NADPH + H+ + 1,2-Naphthalenediol in the cytosol. 1,2-Dihydronaphthalene-1,2-diol dehydrogenase (EC 1.3.1.20), no gene assigned.
Subsystem: Metabolism of xenobiotics by cytochrome P450

- GDP-4-dehydro-D-rhamnose <-> GDP-4-keto-6-L-deoxygalactose in the cytosol. rxn04865 (EC 1.1.1.271), no gene assigned.
Subsystem: colanic acid building blocks biosynthesis

- S-Adenosyl-homocysteine + H+ + Precorrin 2 -> S-Adenosyl-L-methionine + Precorrin 1 in the cytosol. S-adenosyl-L-methionine:precorrin-1 C-methyltransferase (EC 2.1.1.107), no gene assigned.
- S-Adenosyl-homocysteine + H+ + Precorrin 1 -> S-Adenosyl-L-methionine + UroporphyrinogenIII in the cytosol. S-adenosyl-L-methionine:uroporphyrinogen-III C-methyltransferase (EC 2.1.1.107), no gene assigned.
Subsystem: adenosylcobalamin biosynthesis II (aerobic)

- NAD + Tetrahydropteridine -> NADH + H+ + Dihydropteridine in the cytosol. 5,6,7,8-tetrahydropteridine:NADH+ oxidoreductase (EC 1.5.1.34), no gene assigned.
- NADP + Tetrahydropteridine -> NADPH + H+ + Dihydropteridine in the cytosol. 5,6,7,8-tetrahydropteridine:NADPH+ oxidoreductase (EC 1.5.1.34), no gene assigned.
Subsystem: tetrahydropteridine recycling

- ATP + CoA + H+ + Myristic acid -> PPi + AMP + Myristoyl-CoA in the cytosol. fatty-acid--CoA ligase (tetradecanoate) (EC 6.2.1.3), no gene assigned.
Subsystem: long-chain fatty acid activation

- GDP-mannose + Dolichyl phosphate <-> GDP + Dolichyl phosphate D-mannose in the cytosol. GDPmannose:dolichyl-phosphate O-beta-D-mannosyltransferase (EC 2.4.1.83), no gene assigned.
Subsystem: N-Glycan biosynthesis

- S-Ribosylhomocysteine -> Homocysteine + 4-5-dihydroxy-2-3-pentanedione in the cytosol. S-(5-deoxy-D-ribos-5-yl)-L-homocysteine homocysteine-lyase (EC 4.4.1.21), no gene assigned.
Subsystem: S-adenosyl-L-methionine cycle I

- Acyl-CoA + 1-Alkyl-sn-glycero-3-phosphate -> CoA + 2-Acyl-1-alkyl-sn-glycero-3-phosphate in the cytosol. Acetyl-CoA:1-alkyl-sn-glycero-3-phosphate 2-O-acetyltransferase (EC 2.3.1.51), no gene assigned.
Subsystem: Ether lipid metabolism

- H2O + GM2 -> N-Acetyl-D-chondrosamine + GM3 in the cytosol. N-Acetyl-D-galactosaminyl-(N-acetylneuraminyl)-D-galactosyl-D- (EC 3.2.1.52), no gene assigned.
Subsystem: Glycosphingolipid biosynthesis - ganglio series

- 2 ATP + NH3 + H2CO3 -> 2 ADP + Phosphate + H+ + Carbamoylphosphate in the cytosol. rxn07456 (EC 6.3.5.5), no gene assigned.
Subsystem: UREA CYCLE

- H2O + Ala-Ala <-> 2 D-Alanine in the cytosol. D-Ala-D-Ala dipeptidase (EC 3.4.13.22, 3.4.17.14), no gene assigned.
Subsystem: vancomycin resistance I

- L-Ascorbate + H+ + Protein N-pros-phosphohistidine -> Protein histidine + L-Ascorbate 6-phosphate in the cytosol. rxn07486 (EC 2.7.1.69), no gene assigned.
- H2O + L-Galactose 1-phosphate -> Phosphate + H+ + L-Galactose in the cytosol. rxn07489 (EC 3.1.3.-), no gene assigned.
Subsystem: Ascorbate and aldarate metabolism

- NADPH + H+ + 3-Oxostearoyl-CoA -> NADP + 3-Hydroxystearoyl-CoA in the cytosol. rxn07573 (EC 1.1.1.-), no gene assigned.
Subsystem: Biosynthesis of unsaturated fatty acids

- UDP-N-acetylglucosamine + Undecaprenylphosphate <-> UMP + Undecaprenyl diphospho N-acetyl-glucosamine in the cytosol. UDP-N-acetylglucosamine:undecaprenylphosphate N-acetylglucosamine -1-phosphate transferase (EC 2.7.8.33), no gene assigned.
Subsystem: enterobacterial common antigen biosynthesis

- NADH + H+ + (2E)-Hexadecenoyl-[acp] -> NAD + Palmitoyl-ACP in the cytosol. enoyl-[acyl-carrier-protein] reductase (NADH) (n-C16:0) (EC 1.3.1.9), no gene assigned.
Subsystem: superpathway of fatty acid biosynthesis II (plant)

- NADPH + H+ + 2-Aceto-2-hydroxybutanoate -> NADP + 2,3-Dihydroxy-3-methylvalerate in the cytosol. ketol-acid reductoisomerase (2-Acetolactate) (EC 1.1.1.86), no gene assigned.
Subsystem: superpathway of branched chain amino acid biosynthesis

- D-Lactate + Ubiquinone-8 -> Pyruvate + Ubiquinol-8 in the cytosol. D-lactate dehydrogenase (EC 1.1.2.4), no gene assigned.
Subsystem: superpathway of methylglyoxal degradation

- Acetyl-CoA + Spermidine -> CoA + H+ + N1-Acetylspermidine in the cytosol. Spermidine acetyltransferase (EC 2.3.1.57), no gene assigned.
Subsystem: spermine and spermidine degradation I

- Glycerol-3-phosphate + strcoa -> CoA + 1-octadecanoyl-sn-glycerol 3-phosphate in the cytosol. stearoyl-glycerol-3-phosphate O-acyltransferase (EC 2.3.1.15), no gene assigned.
Subsystem: superpathway of phospholipid biosynthesis I (bacteria)

- ATP + fructoselysine -> ADP + Fructoselysine 6-phosphate in the cytosol. rxn11510 (EC 2.7.1.-), no gene assigned.
Subsystem: fructoselysine and psicoselysine degradation

- H2O + Luteolin 7-O-[beta-D-glucuronosyl-(1->2)-beta-D-glucuronide]-4'-O-beta-D- glucuronide -> Glucuronate + Luteolin 7-O-beta-D-diglucuronide in the cytosol. beta-D-glucuronoside glucuronosohydrolase (EC 3.2.1.31), no gene assigned.
Subsystem: Flavone and flavonol biosynthesis

- NADPH + H+ + 1,5-Anhydro-D-fructose -> NADP + 1,5-Anhydro-D-mannitol in the cytosol. 1,5-anhydro-D-mannitol:NADP+ oxidoreductase (EC 1.1.1.292), no gene assigned.
Subsystem: 1,5-anhydrofructose degradation

- NADPH + H+ + Retinal -> NADP + Retinol in the cytosol. retinol: NADP+ oxidoreductase (EC 1.1.1.-, 1.1.1.300), no gene assigned.
Subsystem: Retinol metabolism

- H2O + O2 + S-Sulfanylglutathione -> GSH + Sulfite in the cytosol. S-sulfanylglutathione:oxygen oxidoreductase (EC 1.13.11.18), no gene assigned.
Subsystem: sulfide oxidation III (persulfide dioxygenase)

- NAD + trans-3-Chloro-2-propene-1-ol <-> NADH + H+ + 3-Chloroallyl aldehyde in the cytosol. trans-3-Chloro-2-propene-1-ol:NAD+ oxidoreductase (EC 1.1.1.1), no gene assigned.
- NAD + cis-3-Chloro-2-propene-1-ol <-> NADH + H+ + cis-3-Chloroallyl aldehyde in the cytosol. cis-3-Chloro-2-propene-1-ol:NAD+ oxidoreductase (EC 1.1.1.1), no gene assigned.
Subsystem: Chloroalkane and chloroalkene degradation

- NADP + L-Sorbosonate <-> NADPH + H+ + 2,5-diketo-D-gluconate in the cytosol. 2-dehydro-L-idonate:NADP+ 5-oxidoreductase (EC 1.1.1.274), no gene assigned.
Subsystem: ketogluconate metabolism

- NADPH + H+ + dTDP-3,4-dioxo-2,6-dideoxy-D-glucose <-> NADP + dTDP-4-oxo-2,6-dideoxy-D-glucose in the cytosol. dTDP-4-oxo-2,6-dideoxy-D-glucose:NADP+ 3-oxidoreductase (EC 1.1.1.-), no gene assigned.
Subsystem: Polyketide sugar unit biosynthesis

- ADP [cytosol] + Phosphate [cytosol] + 4 H+ [extracellularC] -> H2O [cytosol] + ATP [cytosol] + 3 H+ [cytosol]. ATP synthase (four protons for one ATP) (periplasm) (EC 3.6.3.14, 7.1.2.2), no gene assigned.
Subsystem: ATP biosynthesis

- ADP + Phosphate + Isovaleryl-CoA -> ATP + CoA + Isovaleric acid in the cytosol. 4-Methyl-2-oxopentanoate:NAD+ oxidoreductase (EC 1.2.1.25), no gene assigned.
Subsystem: L-leucine degradation I